prepared_model (Unsaif/metabolic_modelling_advancements): Folate Metabolism
Organism: Pseudomonas putida KT2440
11 reactions and 21 genes.
The model file names no subsystems; reactions are grouped by the subsystem or pathway that their identifiers have in BiGG, VMH, KEGG or MetaCyc, so a group may be only a fragment of its pathway.

- Glycolaldehyde + H2O + NAD+ -> Glycolate + 2 H+ + NADH in the cytosol. Glycolaldehyde dehydrogenase (EC 1.2.1.21), encoded by aldB-II or aldB-I.
- 2 Amino 4 hydroxy 6 hydroxymethyl 7 8 dihydropteridine + ATP -> 2 Amino 4 hydroxy 6 hydroxymethyl 7 8 dihydropteridine diphosphate + AMP + H+ in the cytosol. 2-amino-4-hydroxy-6-hydroxymethyldihydropteridine diphosphokinase, encoded by folK or PP_0393.
- 2 Amino 4 hydroxy 6 hydroxymethyl 7 8 dihydropteridine diphosphate + 4-Aminobenzoate -> Dihydropteroate + Diphosphate in the cytosol. Dihydropteroate synthase (EC 2.5.1.15), encoded by folP.
- 5-Formyltetrahydrofolate + ATP -> ADP + 5,10-Methenyltetrahydrofolate + Phosphate in the cytosol. 5 formethyltetrahydrofolate cyclo ligase (EC 6.3.3.2), encoded by fau.
- H2O + 5,10-Methenyltetrahydrofolate <-> 10-Formyltetrahydrofolate + H+ in the cytosol. Methenyltetrahydrofolate cyclohydrolase (EC 3.5.4.9, 1.5.1.15), encoded by folD-II or folD-I.
- 10-Formyltetrahydrofolate + H2O -> Formate + H+ + 5,6,7,8-Tetrahydrofolate in the cytosol. Formyltetrahydrofolate deformylase (EC 3.5.1.10), encoded by purU-I or purU-II or purU-III.
- Glycine + NAD+ + 5,6,7,8-Tetrahydrofolate -> CO2 + 5,10-Methylenetetrahydrofolate + NADH + Ammonium in the cytosol. Glycine Cleavage System (EC 1.4.4.2, 1.8.1.4, 2.1.2.10), encoded by (gcvH-II and gcvP-II and gcvT-II and lpdG) or (gcvH-I and gcvP-I and gcvT-I and lpdG).
- 5,10-Methylenetetrahydrofolate + NADP+ <-> 5,10-Methenyltetrahydrofolate + NADPH in the cytosol. Methylenetetrahydrofolate dehydrogenase (NADP) (EC 1.5.1.5), encoded by folD-I or folD-II.
- H2O + 5,10-Methenyltetrahydrofolate -> 5-Formyltetrahydrofolate + H+ in the cytosol. Tetrahydrofolate aminomethyltransferase (EC 2.1.2.10), encoded by glyA-II or glyA-I.
- 5-Formyltetrahydrofolate + H+ -> H2O + 5,10-Methenyltetrahydrofolate in the cytosol. Aminomethyltransferase (EC 2.1.2.10), encoded by gcvT-I or gcvT-II.
- 2 H+ + 5,10-Methylenetetrahydrofolate + NADH -> 5-Methyltetrahydrofolate + NAD+ in the cytosol. 5,10-methylenetetrahydrofolate reductase (NADH) (EC 1.5.1.20), encoded by metF.